# 2-Oxocarboxylic acid metabolism - Salvelinus sp. IW2-2015 (Arctic char)
KEGG pathway salp01210
Organism: Salvelinus sp. IW2-2015 (Arctic char) (Eukaryotes > Animals > Fishes > other Teleostei)
Genes are placed on KEGG's reference pathway by orthology. The organism may not use every step.
Class: Pathway map

2-Oxocarboxylic acids, also called 2-oxo acids and alpha-keto acids, are the most elementary set of metabolites that includes pyruvate (2-oxopropanoate), 2-oxobutanoate, oxaloacetate (2-oxosuccinate) and 2-oxoglutarate. This diagram illustrates the architecture of chain extension and modification reaction modules for 2-oxocarboxylic acids. The chain extension module RM001 is a tricarboxylic pathway where acetyl-CoA derived carbon is used to extend the chain length by one. The chain modification modules RM002 (including RM032) and RM033, together with a reductive amination step (RC00006 or RC00036), generate basic and branched-chain amino acids, respectively. The modification module RM030 is used in the biosynthesis of glucosinolates, a class of plant secondary metabolites, for conversion to oxime followed by addition of thio-glucose moiety. Furthermore, the chain extension from 2-oxoadipate to 2-oxosuberate is followed by coenzyme B biosynthesis in methonogenic archaea.

Citrate cycle, first carbon oxidation, oxaloacetate => 2-oxoglutarate (module M00010, complete in this genome):
1) Oxaloacetate + Acetyl-CoA => Citrate. Citrate + CoA <=> Acetyl-CoA + H2O + Oxaloacetate (R00351, EC 2.3.3.1). Catalysed by citrate synthase: 111966711, 111970231, 111976366.
2) Citrate => Isocitrate. Citrate <=> cis-Aconitate + H2O (R01325, EC 4.2.1.3). Catalysed by aconitate hydratase: aco1 (111954341), 111960185, 111967901, 111977741, 112069944, 112072163, 112080051. Then: Isocitrate <=> cis-Aconitate + H2O (R01900, EC 4.2.1.3). Catalysed by aconitate hydratase: aco1, 111960185, 111967901, 111977741, 112069944, 112072163, 112080051. Alternatively: Citrate <=> Isocitrate (R01324, EC 4.2.1.3). Catalysed by aconitate hydratase: aco1, 111960185, 111967901, 111977741, 112069944, 112072163, 112080051.
3) Isocitrate => 2-Oxoglutarate. Isocitrate + NADP+ <=> Oxalosuccinate + NADPH + H+ (R01899, EC 1.1.1.42). Catalysed by isocitrate dehydrogenase: 111953090, 111962433, idh1 (111976757), 112070136. Then: Oxalosuccinate <=> 2-Oxoglutarate + CO2 (R00268, EC 1.1.1.42). Catalysed by isocitrate dehydrogenase: 111953090, 111962433, idh1, 112070136. Alternatively: Isocitrate + NADP+ <=> 2-Oxoglutarate + CO2 + NADPH + H+ (R00267, EC 1.1.1.42). Catalysed by isocitrate dehydrogenase: 111953090, 111962433, idh1, 112070136. Alternatively: Isocitrate + NAD+ <=> 2-Oxoglutarate + CO2 + NADH + H+ (R00709, EC 1.1.1.41). Catalysed by isocitrate dehydrogenase (NAD+): 111962559, 111966818, 111976766, idh3a (112077144).

Further reactions:
3-Methyl-2-oxobutanoic acid <=> L-Valine. L-Valine + 2-Oxoglutarate <=> 3-Methyl-2-oxobutanoic acid + L-Glutamate (R01214, EC 2.6.1.42). Catalysed by branched-chain amino acid aminotransferase: 111951300, bcat2 (111980715), 111980716, 111981083.
(S)-3-Methyl-2-oxopentanoic acid <=> L-Isoleucine. L-Isoleucine + 2-Oxoglutarate <=> (S)-3-Methyl-2-oxopentanoic acid + L-Glutamate (R02199, EC 2.6.1.42). Catalysed by branched-chain amino acid aminotransferase: 111951300, bcat2, 111980716, 111981083.
L-Glutamate => N-Acetyl-L-glutamate. Acetyl-CoA + L-Glutamate <=> CoA + N-Acetyl-L-glutamate (R00259, EC 2.3.1.1). Catalysed by N-acetylglutamate synthase: nags (111981461).
N-Acetylornithine => L-Ornithine. N-Acetylornithine + H2O <=> Acetate + L-Ornithine (R00669, EC 3.5.1.14). Catalysed by aminoacylase: acy1 (112070374).
2-Oxoglutarate <=> L-Glutamate. L-Alanine + 2-Oxoglutarate <=> Pyruvate + L-Glutamate (R00258, EC 2.6.1.2). Catalysed by alanine transaminase: 111953785, 111957024, 111957186, gpt2 (111969252), si:ch211-217a12.1 (111973137), 111974290, 111975277, 111979434.
Links 2-Oxoglutarate + L-Phenylalanine and L-Glutamate + Phenylpyruvate. L-Phenylalanine + 2-Oxoglutarate <=> Phenylpyruvate + L-Glutamate (R00694, EC 2.6.1.1). Catalysed by aspartate aminotransferase, cytoplasmic: got1l1 (111957496), got1 (111978120), 112072820, 112079175; aspartate aminotransferase, mitochondrial: 111952576, 111962380, 111969421, 111974112.
Links 2-Oxoglutarate + L-Tyrosine and L-Glutamate + 3-(4-Hydroxyphenyl)pyruvate. L-Tyrosine + 2-Oxoglutarate <=> 3-(4-Hydroxyphenyl)pyruvate + L-Glutamate (R00734, EC 2.6.1.1). Catalysed by aspartate aminotransferase, cytoplasmic: got1l1, got1, 112072820, 112079175; aspartate aminotransferase, mitochondrial: 111952576, 111962380, 111969421, 111974112.
2-Oxoglutarate => Succinyl-CoA. 2-Oxoglutarate + CoA + NAD+ <=> Succinyl-CoA + CO2 + NADH + H+ (R08549, EC 1.2.1.105). Catalysed by 2-oxoglutarate dehydrogenase E1 component: 111963793, ogdha (111975144), 112080392; dihydrolipoyl dehydrogenase: 111962178, 111971987; 2-oxoglutarate dehydrogenase E2 component (dihydrolipoamide succinyltransferase): 111963268, dlst (111968739), 112069409, 112074912.
2-Oxoadipate => Glutaryl-CoA. 2-Oxoadipate + CoA + NAD+ <=> Glutaryl-CoA + CO2 + NADH + H+ (R01933, EC 1.2.1.-). Catalysed by dihydrolipoyl dehydrogenase: 111962178, 111971987; 2-oxoglutarate dehydrogenase E2 component (dihydrolipoamide succinyltransferase): 111963268, dlst, 112069409, 112074912; 2-oxoadipate dehydrogenase E1 component: 111952755.
2-Oxoadipate <=> L-2-Aminoadipate. L-2-Aminoadipate + 2-Oxoglutarate <=> 2-Oxoadipate + L-Glutamate (R01939, EC 2.6.1.39). Catalysed by kynurenine/2-aminoadipate aminotransferase: aadat (111952834).
Pyruvate => Acetyl-CoA. Pyruvate + CoA + NAD+ <=> Acetyl-CoA + CO2 + NADH + H+ (R00209, EC 1.2.1.104). Catalysed by pyruvate dehydrogenase E1 component subunit alpha: 111950366, 111964305, 111973256, 112072134; pyruvate dehydrogenase E1 component subunit beta: pdhb (112074120); dihydrolipoyl dehydrogenase: 111962178, 111971987.
3-Methyl-2-oxobutanoic acid => 2-Methylpropanoyl-CoA. 3-Methyl-2-oxobutanoic acid + CoA + NAD+ <=> 2-Methylpropanoyl-CoA + CO2 + NADH + H+ (R01210, EC 1.2.1.25). Catalysed by 2-oxoisovalerate dehydrogenase E1 component subunit alpha: 112075107; 2-oxoisovalerate dehydrogenase E1 component subunit beta: 111959008, 111965282; dihydrolipoyl dehydrogenase: 111962178, 111971987; 2-oxoisovalerate dehydrogenase E2 component (dihydrolipoyl transacylase): dbt (111952644), 111975624.
2-Oxobutanoate <=> (S)-2-Aminobutanoate. (S)-2-Aminobutanoate + 2-Oxoglutarate <=> 2-Oxobutanoate + L-Glutamate (R10991, EC 2.6.1.42). Catalysed by branched-chain amino acid aminotransferase: 111951300, bcat2, 111980716, 111981083.
2-Oxobutanoate <=> (S)-2-Aminobutanoate. L-Alanine + 2-Oxobutanoate <=> Pyruvate + (S)-2-Aminobutanoate (R10992, EC 2.6.1.44). Catalysed by alanine-glyoxylate transaminase / (R)-3-amino-2-methylpropionate-pyruvate transaminase: agxt2 (111980518).
(S)-3-Methyl-2-oxopentanoic acid => (S)-2-Methylbutanoyl-CoA. (S)-3-Methyl-2-oxopentanoic acid + CoA + NAD+ <=> (S)-2-Methylbutanoyl-CoA + CO2 + NADH + H+ (R03171, EC 1.2.1.25). Catalysed by 2-oxoisovalerate dehydrogenase E1 component subunit alpha: 112075107; 2-oxoisovalerate dehydrogenase E1 component subunit beta: 111959008, 111965282; dihydrolipoyl dehydrogenase: 111962178, 111971987; 2-oxoisovalerate dehydrogenase E2 component (dihydrolipoyl transacylase): dbt, 111975624.
Oxaloacetate <=> L-Aspartate. L-Aspartate + 2-Oxoglutarate <=> Oxaloacetate + L-Glutamate (R00355, EC 2.6.1.1). Catalysed by aspartate aminotransferase, cytoplasmic: got1l1, got1, 112072820, 112079175; aspartate aminotransferase, mitochondrial: 111952576, 111962380, 111969421, 111974112.
4-Methyl-2-oxopentanoate <=> L-Leucine. L-Leucine + 2-Oxoglutarate <=> 4-Methyl-2-oxopentanoate + L-Glutamate (R01090, EC 2.6.1.42). Catalysed by branched-chain amino acid aminotransferase: 111951300, bcat2, 111980716, 111981083.
4-Methyl-2-oxopentanoate => 3-Methylbutanoyl-CoA. 4-Methyl-2-oxopentanoate + CoA + NAD+ <=> 3-Methylbutanoyl-CoA + CO2 + NADH + H+ (R01651, EC 1.2.1.25). Catalysed by 2-oxoisovalerate dehydrogenase E1 component subunit alpha: 112075107; 2-oxoisovalerate dehydrogenase E1 component subunit beta: 111959008, 111965282; dihydrolipoyl dehydrogenase: 111962178, 111971987; 2-oxoisovalerate dehydrogenase E2 component (dihydrolipoyl transacylase): dbt, 111975624.
L-Alanine <=> Pyruvate. L-Alanine + Glyoxylate <=> Pyruvate + Glycine (R00369, EC 2.6.1.44). Catalysed by alanine-glyoxylate transaminase / (R)-3-amino-2-methylpropionate-pyruvate transaminase: agxt2; alanine-glyoxylate transaminase / serine-glyoxylate transaminase / serine-pyruvate transaminase: agxtb (111956728), 112070392.
Links 2-Oxo-5-methylthiopentanoic acid and Homomethionine. 2-Oxo-5-methylthiopentanoic acid + L-Amino acid <=> Homomethionine + 2-Oxo acid (R08622, EC 2.6.1.-). Catalysed by branched-chain amino acid aminotransferase: 111951300, bcat2, 111980716, 111981083.
Links 2-Oxo-6-methylthiohexanoic acid and Dihomomethionine. 2-Oxo-6-methylthiohexanoic acid + L-Amino acid <=> Dihomomethionine + 2-Oxo acid (R08626, EC 2.6.1.-). Catalysed by branched-chain amino acid aminotransferase: 111951300, bcat2, 111980716, 111981083.

Modules complete in this genome:
Lysine degradation, lysine => saccharopine => acetoacetyl-CoA (M00032)
Citrate cycle, first carbon oxidation, oxaloacetate => 2-oxoglutarate (M00010)
Citrate cycle, second carbon oxidation, 2-oxoglutarate => oxaloacetate (M00011)

Related pathways:
Citrate cycle (TCA cycle); Arginine biosynthesis; Alanine, aspartate and glutamate metabolism; Glycine, serine and threonine metabolism; Cysteine and methionine metabolism; Valine, leucine and isoleucine biosynthesis; Lysine degradation; Pyruvate metabolism; Propanoate metabolism
